One subsystem of EcanceriGB1 (maureencarey/paradigm), a genome-scale metabolic model of an organism or community that the file does not name: 4 reactions and 1 gene.
The model file names no subsystems; reactions are grouped by the subsystem or pathway that their identifiers have in BiGG, VMH, KEGG or MetaCyc, so a group may be only a fragment of its pathway.

1. Phosphoglycerate dehydrogenase, EC 1.1.1.95
   3-Phospho-D-glycerate + NAD+ → 3-Phosphohydroxypyruvate + H+ + NADH  (cytosol)

2. Phosphoserine transaminase, EC 2.6.1.52
   3-Phosphohydroxypyruvate + L-Glutamate → 2-Oxoglutarate + O-Phospho-L-serine  (cytosol)

3. Phosphoserine phosphatase (L-serine), EC 3.1.3.3
   H2O + O-Phospho-L-serine → Phosphate + L-Serine  (cytosol)

4. Glycine hydroxymethyltransferase, reversible, EC 2.1.2.1
   L-Serine + 5,6,7,8-Tetrahydrofolate → Glycine + H2O + 5,10-Methylenetetrahydrofolate  (cytosol)
   Genes: ECANGB1_1839-t39_1-p1

Subsystem: Glycine and Serine Metabolism